Xenobiotics metabolism in Salmonella enterica subsp enterica serovar Agona str 61 O 08
Subsystem of AGORA2 Salmonella enterica subsp enterica serovar Agona str 61 O 08, a genome-scale metabolic model of Salmonella enterica subsp enterica serovar Agona str 61 O 08, version 2.01. It holds 45 reactions and 41 genes.

reaction | equation | compartment | EC | gene rule | PMID
APOR: alcophosphamide:NAD+ oxidoreductase | Aldophosphamide + H+ + NADH <-> Alcophosphamide + NAD+ | cytosol | - | SA61_RS27040 or SA61_RS16475 or WP_000152567.1 or SA61_RS15565 or WP_000864936.1 | -
CBZALDDH: 2-carboxybenzaldehyde dehydrogenase | H2O + NAD+ + o-Formylbenzoic acid <-> 2 H+ + NADH + Phthalate | cytosol | - | SA61_RS14895 or WP_001289141.1 or WP_000799940.1 | -
HOHDNTH: 2-Hydroxy-6-oxo-6-(2-carboxyphenyl)-hexa-2,4-dienoate hydrolase | 2-Hydroxy-6-oxo-6-(2-carboxyphenyl)-hexa-2,4-dienoate + H2O <-> H+ + 2-Oxopent-4-enoate + Phthalate | cytosol | - | WP_001098923.1 or SA61_RS21625 | -
HOAPHDBH: 2-Hydroxy-6-oxo-(2-aminophenyl)-hexa-2,4-dienoate benzoylhydrolase | 2-Hydroxy-6-oxo-(2-aminophenyl)-hexa-2,4-dienoate + H2O <-> anthranilate + H+ + 2-Oxopent-4-enoate | cytosol | - | SA61_RS21625 or WP_001098923.1 | -
HOODAH: 2-Hydroxy-6-oxo-octa-2,4-dienoate acylhydrolase | 2-Hydroxy-6-oxo-octa-2,4-dienoate + H2O <-> H+ + 2-Oxopent-4-enoate + Propionate | cytosol | - | SA61_RS21625 or WP_001098923.1 | -
CHAOR: Cyclohexylamine:oxygen oxidoreductase (deaminating) | Cyclohexylamine + H2O + O2 -> Cyclohexanone + Hydrogen peroxide + Ammonium | cytosol | - | SA61_RS08475 or WP_000989185.1 | -
CHDAH: cyclohexane-1,2-dione acylhydrolase (decyclizing) | 6-Oxohexanoate + H+ <-> Cyclohexan-1,2-dione + H2O | cytosol | - | SA61_RS23165 | -
CHNZALDL: Cyanohydrin benzaldehyde-lyase | Cyanohydrin <-> hydrogen cyanide + Ketone | cytosol | - | WP_001186148.1 | -
CLCMBCT: cis-2-Chloro-4-carboxymethylenebut-2-en-1,4-olide cis-trans-isomerase | cis-2-Chlorodienelactone <-> trans-2-Chlorodienelactone | cytosol | - | SA61_RS23160 | -
CLPOR: cis-3-Chloro-2-propene-1-ol:NAD+ oxidoreductase | cis-3-Chloro-2-propene-1-ol + NAD+ <-> cis-3-Chloroallyl aldehyde + H+ + NADH | cytosol | - | SA61_RS27040 or SA61_RS16475 or WP_000152567.1 or WP_000864936.1 or SA61_RS15565 | -
CSPRNAH: Cephalosporin-C acetylhdrolase | Cephalosporin C + H2O <-> Acetate + Deacetylcephalosporin C + H+ | cytosol | - | WP_000213959.1 | -
DAGCL: 2,2-Dialkylglycine carboxylyase(amino-transferring) | 2,2-Dialkylglycine + 2 H+ + Pyruvate <-> L-alanine + CO2 + Dialkyl ketone | cytosol | - | WP_000780210.1 | -
DCAMT: Malonyl-CoA:3,4-dichloroaniline N-malonyltransferase | 3,4-Dichloroaniline + Malonyl-CoA <-> N-(3,4-Dichlorophenyl)-malonamate + CoA | cytosol | - | WP_000200329.1 or SA61_RS15635 | -
DCMTHCL: Dichloromethane chloride-lyase (chloride-hydrolysing) | Dichloromethane + H2O <-> 2 Hydrochloric Acid + formaldehyde | cytosol | - | SA61_RS26545 or WP_000281716.1 or SA61_RS23575 | -
FALDOR: formaldehyde:NAD+ oxidoreductase (mycothiol-formylating) | formaldehyde + Mycothiol + NAD+ <-> H+ + NADH + S-Formylmycothiol | cytosol | - | WP_000799940.1 or WP_001289141.1 or SA61_RS14895 | -
DHFUAH: 5,6-dihydro-5-fluorouracil amidohydrolase | 5,6-Dihydro-5-fluorouracil + H2O <-> alpha-Fluoro-beta-ureidopropionic acid + H+ | cytosol | - | SA61_RS09020 | -
DOFCAH: 5-deoxy-5-fluorocytidine aminohydrolase | 5-Deoxy-5-fluorocytidine + H2O + H+ <-> 5-Deoxy-5-fluorouridine + Ammonium | cytosol | - | SA61_RS19365 | -
FASPIH: N-Formimino-L-aspartate iminohydrolase | H2O + N-Formimino-L-aspartate <-> N-Formyl-L-aspartate + Ammonium | cytosol | - | SA61_RS19440 | -
FDOUPT: ATP:5-fluorodeoxyuridine 5-phosphotransferase | 5-Fluorodeoxyuridine + ATP <-> 5-Fluorodeoxyuridine monophosphate + ADP | cytosol | - | WP_001173663.1 | -
FLAALDAT: fluoroacetaldehyde:L-threonine aldehydetransferase | Fluoroacetaldehyde + L-threonine <-> 4-Fluoro-L-threonine + Acetaldehyde | cytosol | - | WP_000588965.1 | -
FUDNPT: ATP:5-fluorouridine 5-phosphotransferase | 5-Fluorouridine + ATP <-> 5-Fluorouridine monophosphate + ADP | cytosol | - | SA61_RS10250 or WP_000806795.1 | -
FUMNPRT: 5-fluorouridine monophosphate:diphosphate phospho-alpha-D-ribosyl-transferase | 5-Fluorouracil + H+ + 5-Phospho-alpha-D-ribose 1-diphosphate <-> 5-Fluorouridine monophosphate + Diphosphate | cytosol | - | SA61_RS09550 or WP_000334205.1 | -
GEMPPT: ATP:guanidinoethyyl-methyl-phosphate phosphotransferase | ATP + Guanidinoethyl methyl phosphate <-> ADP + H+ + N-Phosphoguanidinoethyl methyl phosphate | cytosol | - | SA61_RS08895 or WP_000529555.1 | -
HMR_7038: Trichloroethanol:NAD+ Oxidoreductase | Chloral Hydrate + H+ + NADH -> Trichloroethanol + H2O + NAD+ | cytosol | 1.1.1.1 | WP_000152567.1 or SA61_RS15565 or WP_000864936.1 or SA61_RS16475 or SA61_RS27040 | -
HMSALDOR: 4-Hydroxymethylsalicylaldehyde: NAD+ Oxidoreductase | 2-Hydroxy-4-hydroxymethyl-benzaldehyde + H2O + NAD+ <-> 4-Hydroxymethylsalicylate + 2 H+ + NADH | cytosol | - | WP_001289141.1 or WP_000799940.1 or SA61_RS14895 | -
HNALDOR: 1-Hydroxy-2-naphthaldehyde: NAD+ Oxidoreductase | 1-Hydroxy-2-naphthaldehyde + H2O + NAD+ <-> 1-Hydroxy-2-naphthoate + 2 H+ + NADH | cytosol | - | WP_000799940.1 or WP_001289141.1 or SA61_RS14895 | -
HOCHCCOAH: 2-hydroxy-6-oxocyclohexane-1-carbonyl-CoA hydrolase (decyclizing) | 6-Oxo-2-hydroxycyclohexane-1-carboxyl-CoA + H2O <-> 3-Hydroxypimelyl-CoA + H+ | cytosol | - | WP_000425488.1 or SA61_RS26125 | -
OCHCCOAH: 6-oxocyclohex-1-ene-1-carbonyl-CoA hydrolase (decyclizing) | 6-Ketoxycyclohex-1-ene-1-carboxyl-CoA + 2 H2O <-> 3-Hydroxypimelyl-CoA + H+ | cytosol | - | WP_001098923.1 or SA61_RS21625 | -
HPTHOOR: 4-hydroxy-5-phenyltetrahydro-1,3-oxazin-2-one:NAD+ oxidoreductase | 4-Hydroxy-5-phenyltetrahydro-1,3-oxazin-2-one + NAD+ <-> 5-Phenyl-1,3-oxazinane-2,4-dione + H+ + NADH | cytosol | - | SA61_RS27040 or SA61_RS16475 or WP_000152567.1 or WP_000864936.1 or SA61_RS15565 | -
IPBET: 3-Isopropylbut-3-enoyl-CoA thioesterase | 3-Isopropylbut-3-enoyl-CoA + H2O <-> 3-Isopropylbut-3-enoic acid + CoA + 2 H+ | cytosol | - | SA61_RS26125 or WP_000425488.1 | -
IPOCHCCOAH: 4-Isopropenyl-2-oxy-cyclohexanecarboxyl-CoA Hydrolase | 4-Isopropenyl-2-ketocyclohexane-1-carboxyl-CoA + H2O <-> 3-Isopropenylpimelyl-CoA + H+ | cytosol | - | WP_001098923.1 or SA61_RS21625 | -
KCHCCOAH: 2-Ketocyclohexane-1-carboxyl-CoA Hydrolase | 2-Oxocyclohexane-1-carbonyl-CoA + H2O <-> 2 H+ + Pimeloyl-CoA | cytosol | - | SA61_RS26125 or WP_000425488.1 | -
MDOCPPT: ATP:5-methyldeoxycytidine-5-phosphate phosphotransferase | ATP + Deoxy-5-methylcytidylate <-> 5-Methyldeoxycytidine diphosphate + ADP | cytosol | - | WP_000224567.1 | -
MSALDOR: 3-Methylsalicylaldehyde: NAD+ Oxidoreductase | H2O + 2-Hydroxy-3-methylbenzaldehyde + NAD+ <-> 3-Methylsalicylate + 2 H+ + NADH | cytosol | - | SA61_RS14895 or WP_001289141.1 or WP_000799940.1 | -
NPTHALDOR: 1-Naphthaldehyde: NAD+ Oxidoreductase | 1-Naphthaldehyde + H2O + NAD+ <-> alpha-Naphthoic acid + 2 H+ + NADH | cytosol | - | SA61_RS14895 or WP_001289141.1 or WP_000799940.1 | -
NPTHLTOR: 2-Naphthaldehyde: NAD+ Oxidoreductase | 2-Naphthaldehyde + H2O + NAD+ <-> beta-Naphthoic acid + 2 H+ + NADH | cytosol | - | WP_001289141.1 or WP_000799940.1 or SA61_RS14895 | -
OHTCOTH: 6-Oxo-2-hydroxy-7-(4-chlorophenyl)-3,8,8-trichloroocta-2E,4E,7E-trienoate hydrolase | 6-Oxo-2-hydroxy-7-(4-chlorophenyl)-3,8,8-trichloroocta-2E,4E,7E- trienoate + H2O <-> 2-(4-Chlorophenyl)-3,3-dichloropropenoate + H+ + 2-Hydroxy-3-chloropenta-2,4-dienoate | cytosol | - | WP_001098923.1 or SA61_RS21625 | -
PCNH: Penicillin hydrolase | H2O + Penicillin <-> H+ + Penicilloic acid | cytosol | - | SA61_RS09020 | -
PNCLNH: Penicillin G Hydrolase | H2O + Penicillin G -> Benzylpenicilloic acid + H+ | cytosol | - | SA61_RS09020 | -
POXNH: Paraoxon Hydrolase | H2O + Paraoxon <-> 4-nitrophenolate + Diethylphosphoric acid + H+ | cytosol | - | SA61_RS18945 or WP_001079739.1 | -
PTHNH: Parathion Hydrolase | H2O + Parathion <-> 4-nitrophenolate + Diethylthiophosphoric acid + H+ | cytosol | - | SA61_RS18945 or WP_001079739.1 | -
PPDMCOR: 2-phenyl-1,3-propanediol monocarbamate:NAD+ oxidoreductase | 2-Phenyl-1,3-propanediol monocarbamate + NAD+ <-> 3-Carbamoyl-2-phenylpropionaldehyde + H+ + NADH | cytosol | - | SA61_RS16475 or SA61_RS27040 or WP_000864936.1 or SA61_RS15565 or WP_000152567.1 | -
TCLPOR: trans-3-Chloro-2-propene-1-ol:NAD+ oxidoreductase | NAD+ + trans-3-Chloro-2-propene-1-ol <-> H+ + NADH + trans-3-Chloroallyl aldehyde | cytosol | - | SA61_RS15565 or WP_000864936.1 or WP_000152567.1 or SA61_RS27040 or SA61_RS16475 | -
TIMNPOR: 6-thioinosine 5-monophosphate:NAD+ oxidoreductase | 6-Thioinosine 5-monophosphate + H2O + NAD+ <-> 6-Thioxanthine 5-monophosphate + H+ + NADH | cytosol | - | WP_000944174.1 | -
VMCNPT: ATP:viomycin O-phosphotransferase | ATP + Viomycin <-> ADP + H+ + O-Phosphoviomycin | cytosol | - | WP_000002900.1 or SA61_RS16825 | -